16bestgem Ectocarpus sp7: arachidonate biosynthesis V (8-detaturase, mammals)
Organism: Ectocarpus
4 reactions and 17 genes.

- H+ + malonyl-CoA + linoleoyl-CoA → (11Z,14Z)-3-oxoicosadienoyl-CoA + CO2 + CoA in the cytosol. RXN-16094, encoded by (Ec_15_000780_1) or (Ec_28_003080_1) or (Ec_21_005210_1) or (Ec_01_002400_1) or (Ec_21_006130_2 and Ec_21_006130_3) or (Ec_19_002350_1) or (Ec_01_002390_1) or (Ec_07_000840_1) or (Ec_21_006130_2) or (Ec_21_006130_1 and Ec_21_006130_2 and Ec_21_006130_3).
- (11Z,14Z)-3-oxoicosadienoyl-CoA + NADPH + H+ → (3R,11Z,14Z)-3-hydroxyicosadienoyl-CoA + NADP+ in the cytosol. RXN-16095, encoded by (Ec_12_003500_1) or (Ec_16_000520_1).
- (3R,11Z,14Z)-3-hydroxyicosadienoyl-CoA → (2E,11Z,14Z)-icosatrienoyl-CoA + H2O in the cytosol. RXN-16096, encoded by (Ec_25_001190_1) or (Ec_10_003910_1) or (Ec_27_005150_1).
- (2E,11Z,14Z)-icosatrienoyl-CoA + NADPH + H+ → (11Z,14Z)-icosadienoyl-CoA + NADP+ in the cytosol. RXN-16097, encoded by (Ec_12_004060_1) or (Ec_06_002600_1).